One subsystem of SRR9206399.asm1 (Gibbons-Lab/2021_microbiome_course_data), a genome-scale metabolic model of an organism or community that the file does not name: 6 reactions and 8 genes.
The model file names no subsystems; reactions are grouped by the subsystem or pathway that their identifiers have in BiGG, VMH, KEGG or MetaCyc, so a group may be only a fragment of its pathway.

- Crotonoyl-CoA + H+ + NADH -> Butanoyl-CoA + NAD+ in the cytosol. Acyl-CoA dehydrogenase (butanoyl-CoA) (EC 1.3.1.44, 1.3.1.9, 1.3.99.2), encoded by k141_42_24.
- H+ + Trans-Hex-2-enoyl-CoA + NADH <-> Hexanoyl-CoA (n-C6:0CoA) + NAD+ in the cytosol. Acyl-CoA dehydrogenase (hexanoyl-CoA) (EC 1.3.1.44), encoded by k141_42_24.
- NAD+ + Octanoyl-CoA (n-C8:0CoA) <-> H+ + NADH + Trans-Oct-2-enoyl-CoA in the cytosol. Acyl-CoA dehydrogenase (octanoyl-CoA) (EC 1.3.99.3), encoded by k141_42_24.
- ATP + CoA + Tetradecanoate (n-C14:0) -> AMP + Diphosphate + Tetradecanoyl-CoA (n-C14:0CoA) in the cytosol. Fatty acid  CoA ligase  tetradecanoate, encoded by k141_16_257 or k141_16_334 or k141_30_38 or k141_40_6 or k141_72_171 or k141_78_352.
- NAD+ + Tetradecanoyl-CoA (n-C14:0CoA) <-> H+ + NADH + Trans-Tetradec-2-enoyl-CoA in the cytosol. Acyl-CoA dehydrogenase (tetradecanoyl-CoA) (EC 1.3.99.3), encoded by k141_42_24.
- (S)-3-Hydroxybutanoyl-CoA + 4 H+ -> Crotonyl-CoA + H2O in the cytosol. HBCH, encoded by k141_79_40.

Subsystem: Fatty Acid Degradation